Biotin metabolism in Dolosicoccus paucivorans
Subsystem of 84521.0 (lanl/friendlyNets), a genome-scale metabolic model of Dolosicoccus paucivorans. It holds 4 reactions.
The model file names no subsystems; reactions are grouped by the subsystem or pathway that their identifiers have in BiGG, VMH, KEGG or MetaCyc, so a group may be only a fragment of its pathway.

reaction | equation | compartment | EC | gene rule | PMID
rxn16573_c0: pimelyl-[acyl-carrier protein] methyl ester hydrolase | O-[S-(6-methoxycarbonylhexanoyl)pantetheine-4'-phosphoryl]-L-serine(1-) residue + H2O => Methanol + 7-Hydroxy-7-oxoheptanoyl-[acyl-carrier protein] | cytosol | 3.1.1.85 | - | -
rxn21864_c0: RXN-11484 | L-Alanine + H+ + 7-Hydroxy-7-oxoheptanoyl-[acyl-carrier protein] => CO2 + 8-Amino-7-oxononanoate + ACP | cytosol | 2.3.1.47 | - | -
rxn02312_c0: S-Adenosyl-L-methionine:8-amino-7-oxononanoate aminotransferase | 8-Amino-7-oxononanoate + S-Adenosyl-L-methionine => 7-8-Diaminononanoate + S-Adenosyl-4-methylthio-2-oxobutanoate | cytosol | 2.6.1.62 | - | -
rxn02277_c0: 7,8-Diaminononanoate:carbon-dioxide cyclo-ligase | ATP + CO2 + 7-8-Diaminononanoate => ADP + Phosphate + 3 H+ + Dethiobiotin | cytosol | 6.3.3.3 | - | -